Microbial metabolism in diverse environments - Ipomoea triloba (trilobed morning glory) (part 2 of 2)
KEGG pathway itr01120
Organism: Ipomoea triloba (trilobed morning glory) (Eukaryotes > Plants > Eudicots > Morning-glory family)
Genes are placed on KEGG's reference pathway by orthology. The organism may not use every step.

Further reactions
  (S)-4-Amino-5-oxopentanoate <=> 5-Aminolevulinate. 5-Aminolevulinate <=> (S)-4-Amino-5-oxopentanoate (R02272, EC 5.4.3.8). Catalysed by glutamate-1-semialdehyde 2,1-aminomutase: 116004559.
  5-Aminolevulinate <=> Porphobilinogen. 2 5-Aminolevulinate <=> Porphobilinogen + 2 H2O (R00036, EC 4.2.1.24). Catalysed by porphobilinogen synthase: 116016301.
  Porphobilinogen <=> Hydroxymethylbilane. 4 Porphobilinogen + H2O <=> Hydroxymethylbilane + 4 Ammonia (R00084, EC 2.5.1.61). Catalysed by hydroxymethylbilane synthase: 116032002.
  Hydroxymethylbilane <=> Uroporphyrinogen III. Hydroxymethylbilane <=> Uroporphyrinogen III + H2O (R03165, EC 4.2.1.75). Catalysed by uroporphyrinogen-III synthase: 116021694, 116022633.
  Uroporphyrinogen III <=> Precorrin 2. 2 S-Adenosyl-L-methionine + Uroporphyrinogen III <=> 2 S-Adenosyl-L-homocysteine + Precorrin 2 (R03194, EC 2.1.1.107). Catalysed by uroporphyrin-III C-methyltransferase: 116006373, 116029583.
  Isocitrate <=> Glyoxylate. Isocitrate <=> Succinate + Glyoxylate (R00479, EC 4.1.3.1). Catalysed by isocitrate/methylisocitrate lyase: 116006727.
  Isocitrate <=> 2-Oxoglutarate. Isocitrate + NAD+ <=> 2-Oxoglutarate + CO2 + NADH + H+ (R00709, EC 1.1.1.41). Catalysed by isocitrate dehydrogenase (NAD+): 116001219, 116013559, 116022519, 116027265.
  3-Phospho-D-glycerate <=> 3-Phosphonooxypyruvate. 3-Phospho-D-glycerate + NAD+ <=> 3-Phosphonooxypyruvate + NADH + H+ (R01513, EC 1.1.1.95). Catalysed by D-3-phosphoglycerate dehydrogenase / 2-oxoglutarate reductase: 116010337, 116016803, 116022268.
  D-Glyceraldehyde 3-phosphate <=> 3-Phospho-D-glycerate. D-Glyceraldehyde 3-phosphate + NADP+ + H2O <=> 3-Phospho-D-glycerate + NADPH + H+ (R01058, EC 1.2.1.9). Catalysed by glyceraldehyde-3-phosphate dehydrogenase (NADP+): 116025335.
  D-Fructose 6-phosphate <=> D-Fructose 1,6-bisphosphate. Diphosphate + D-Fructose 6-phosphate <=> Orthophosphate + D-Fructose 1,6-bisphosphate (R00764, EC 2.7.1.90). Catalysed by diphosphate-dependent phosphofructokinase: 116025277, 116027165, 116028452, 116031366.
  D-Ribose 5-phosphate <=> 5-Phospho-alpha-D-ribose 1-diphosphate. ATP + D-Ribose 5-phosphate <=> AMP + 5-Phospho-alpha-D-ribose 1-diphosphate (R01049, EC 2.7.6.1). Catalysed by ribose-phosphate pyrophosphokinase: 115996815, 116001924.
  L-Pipecolate <=> (S)-2,3,4,5-Tetrahydropyridine-2-carboxylate. L-Pipecolate + Oxygen <=> (S)-2,3,4,5-Tetrahydropyridine-2-carboxylate + Hydrogen peroxide (R02204, EC 1.5.3.7). Catalysed by sarcosine oxidase / L-pipecolate oxidase: 116006318, 116007600.
  L-2-Aminoadipate 6-semialdehyde <=> L-2-Aminoadipate. L-2-Aminoadipate 6-semialdehyde + NAD+ + H2O <=> L-2-Aminoadipate + NADH + H+ (R03102, EC 1.2.1.31). Catalysed by aldehyde dehydrogenase family 7 member A1: 115996535, 116010431.
  L-2-Aminoadipate 6-semialdehyde <=> L-2-Aminoadipate. L-2-Aminoadipate 6-semialdehyde + NADP+ + H2O <=> L-2-Aminoadipate + NADPH + H+ (R03103, EC 1.2.1.31). Catalysed by aldehyde dehydrogenase family 7 member A1: 115996535, 116010431.
  L-Serine <=> O-Acetyl-L-serine. L-Serine + Acetyl-CoA <=> O-Acetyl-L-serine + CoA (R00586, EC 2.3.1.30). Catalysed by serine O-acetyltransferase: 115995772, 116000175, 116010475, 116019811.
  Hydrogen sulfide + O-Acetyl-L-serine <=> Acetate + L-Cysteine. O-Acetyl-L-serine + Hydrogen sulfide <=> L-Cysteine + Acetate (R00897, EC 2.5.1.47). Catalysed by cysteine synthase: 116001055, 116002125, 116002972, 116016396, 116022958, 116025612, 116033031; L-3-cyanoalanine synthase/ cysteine synthase: 116016603, 116030521.
  L-Serine <=> 5,10-Methylenetetrahydromethanopterin. L-Serine + 5,6,7,8-Tetrahydromethanopterin <=> 5,10-Methylenetetrahydromethanopterin + Glycine + H2O (R09099, EC 2.1.2.1). Catalysed by glycine hydroxymethyltransferase: 115996070, 116006961, 116012793, 116016508, 116026718, 116027158, 116028618.
  2-Phospho-D-glycerate <=> 3-Phospho-D-glycerate (R01518, EC 5.4.2.11, 5.4.2.12). Catalysed by 2,3-bisphosphoglycerate-dependent phosphoglycerate mutase: 116007989, 116012367, 116021983; 2,3-bisphosphoglycerate-independent phosphoglycerate mutase: 116016595, 116024948; 2,3-bisphosphoglycerate-dependent phosphoglycerate mutase: 116026831.
  alpha-D-Glucose 6-phosphate <=> beta-D-Fructose 6-phosphate (R02740, EC 5.3.1.9). Catalysed by glucose-6-phosphate isomerase: 116027456, 116027733.
  Homogentisate <=> 4-Maleylacetoacetate. Homogentisate + Oxygen <=> 4-Maleylacetoacetate (R02519, EC 1.13.11.5). Catalysed by homogentisate 1,2-dioxygenase: 116022303.
  4-Maleylacetoacetate <=> 4-Fumarylacetoacetate (R03181, EC 5.2.1.2). Catalysed by maleylacetoacetate isomerase: 116000623, 116006709, 116010470, 116010471, 116010472, 116017000.
  3-Fumarylpyruvate <=> Fumarate + Pyruvate. 3-Fumarylpyruvate + H2O <=> Fumarate + Pyruvate (R01085, EC 3.7.1.5). Catalysed by acylpyruvate hydrolase: 115996219, 116002080.
  Formate <=> CO2. Formate + NAD+ <=> H+ + CO2 + NADH (R00519, EC 1.17.1.9). Catalysed by formate dehydrogenase: 116013832, 116020124.
  S-(Hydroxymethyl)glutathione <=> S-Formylglutathione. S-(Hydroxymethyl)glutathione + NAD+ <=> S-Formylglutathione + NADH + H+ (R06983, EC 1.1.1.284). Catalysed by S-(hydroxymethyl)glutathione dehydrogenase / alcohol dehydrogenase: 116004231, 116006505, 116006899, 116006900, 116007644, 116007645, 116007910, 116019087, 116020903, 116030175.
  S-Formylglutathione <=> Formate. S-Formylglutathione + H2O <=> Formate + Glutathione (R00527, EC 3.1.2.12). Catalysed by S-formylglutathione hydrolase: 116002011.
  D-Gluconic acid <=> 6-Phospho-D-gluconate. ATP + D-Gluconic acid <=> ADP + 6-Phospho-D-gluconate (R01737, EC 2.7.1.12). Catalysed by gluconokinase: 116019177.
  L-Aspartate 4-semialdehyde <=> (2S,4S)-4-Hydroxy-2,3,4,5-tetrahydrodipicolinate. L-Aspartate 4-semialdehyde + Pyruvate <=> (2S,4S)-4-Hydroxy-2,3,4,5-tetrahydrodipicolinate + H2O (R10147, EC 4.3.3.7). Catalysed by 4-hydroxy-tetrahydrodipicolinate synthase: 116026161.
  Xanthine <=> Urate. Xanthine + NAD+ + H2O <=> Urate + NADH + H+ (R02103, EC 1.17.1.4). Catalysed by xanthine dehydrogenase/oxidase: 116003533.
  Urate <=> 5-Hydroxyisourate. Urate + Oxygen + H2O <=> 5-Hydroxyisourate + Hydrogen peroxide (R02106, EC 1.7.3.3). Catalysed by urate oxidase: 116000078.
  (S)-Allantoin <=> Allantoate. (S)-Allantoin + H2O <=> Allantoate (R02425, EC 3.5.2.5). Catalysed by allantoinase: 116020275.
  Urea <=> HCO3- + Ammonia. Urea + 2 H2O <=> HCO3- + 2 Ammonia (R13420, EC 3.5.1.5). Catalysed by urease: 116024487.
  Ammonia <=> L-Glutamine. ATP + L-Glutamate + Ammonia <=> ADP + Orthophosphate + L-Glutamine (R00253, EC 6.3.1.2). Catalysed by glutamine synthetase: 115996826, 115999182, 116013956, 116016836, 116019705, 116024837.
  (S)-Ureidoglycolate <=> Ammonia + CO2. (S)-Ureidoglycolate + H2O <=> Glyoxylate + 2 Ammonia + CO2 (R00469, EC 3.5.1.116). Catalysed by ureidoglycolate amidohydrolase: 116002133.
  Allantoate <=> (S)-Ureidoglycine. Allantoate + H2O <=> (S)-Ureidoglycine + Ammonia + CO2 (R02423, EC 3.5.3.9). Catalysed by allantoate deiminase: 116027704.
  (S)-Ureidoglycine <=> (S)-Ureidoglycolate. (S)-Ureidoglycine + H2O <=> (S)-Ureidoglycolate + Ammonia (R05554, EC 3.5.3.26). Catalysed by (S)-ureidoglycine aminohydrolase: 116030182.
  1,3,7-Trimethyluric acid <=> 3,6,8-Trimethylallantoin. 1,3,7-Trimethyluric acid + Oxygen + 2 H2O <=> 3,6,8-Trimethylallantoin + CO2 + Hydrogen peroxide (R07981, EC 1.7.3.3). Catalysed by urate oxidase: 116000078.
  Acrylic acid <=> Acrylamide. Acrylic acid + Ammonia <=> Acrylamide + H2O (R05551, EC 3.5.1.4). Catalysed by amidase: 116006807, 116028930, 116033602.
  Sulfate <=> Adenylyl sulfate. ADP + Sulfate <=> Orthophosphate + Adenylyl sulfate (R00530, EC 2.7.7.5). Catalysed by sulfate adenylyltransferase (ADP) / adenylylsulfatase: 116030319.
  3'-Phosphoadenylyl sulfate <=> Adenylyl sulfate. 3'-Phosphoadenylyl sulfate + H2O <=> Adenylyl sulfate + Orthophosphate (R00508, EC 3.1.3.7). Catalysed by 3'(2'), 5'-bisphosphate nucleotidase: 116007188, 116017698, 116030551, 116032597; 3'(2'), 5'-bisphosphate nucleotidase / inositol polyphosphate 1-phosphatase: 116012753.
  Sulfite <=> Sulfate. Sulfite + Oxygen + H2O <=> Sulfate + Hydrogen peroxide (R00533, EC 1.8.3.1). Catalysed by sulfite oxidase: 116000100.
  Sulfite <=> Adenylyl sulfate. AMP + Sulfite + Glutathione disulfide <=> Adenylyl sulfate + 2 Glutathione (R05717, EC 1.8.4.9). Catalysed by adenylyl-sulfate reductase (glutathione): 116027425, 116029479, 116032225.
  O-Succinyl-L-homoserine + Hydrogen sulfide <=> L-Homocysteine + Succinate (R01288, EC 2.5.1.48). Catalysed by cystathionine gamma-synthase: 116013287.
  S-Sulfanylglutathione <=> Sulfite. S-Sulfanylglutathione + Oxygen + H2O <=> Glutathione + Sulfite (R08678, EC 1.13.11.18). Catalysed by sulfur dioxygenase: 116019167.
  Methanethiol <=> Hydrogen sulfide. Methanethiol + Oxygen + H2O <=> Hydrogen sulfide + Formaldehyde + Hydrogen peroxide (R01851, EC 1.8.3.4). Catalysed by methanethiol oxidase: 116016819.
  Thiosulfate <=> Sulfite. Thiosulfate + Cyanide ion <=> Sulfite + Thiocyanate (R01931, EC 2.8.1.1). Catalysed by thiosulfate/3-mercaptopyruvate sulfurtransferase: 116019129.
  D-Glucose 1-phosphate <=> UDP-glucose. UTP + D-Glucose 1-phosphate <=> Diphosphate + UDP-glucose (R00289, EC 2.7.7.64, 2.7.7.9). Catalysed by UTP--glucose-1-phosphate uridylyltransferase: 116000373; UDP-sugar pyrophosphorylase: 116014919.
  UDP-glucose <=> UDP-glucuronate. UDP-glucose + H2O + 2 NAD+ <=> UDP-glucuronate + 2 NADH + 2 H+ (R00286, EC 1.1.1.22). Catalysed by UDPglucose 6-dehydrogenase: 115995616, 115999040, 116013290, 116018777.
  O-Phospho-L-serine <=> L-Serine. O-Phospho-L-serine + H2O <=> L-Serine + Orthophosphate (R00582, EC 3.1.3.3). Catalysed by phosphoserine phosphatase: 116006858.
  Ethanol <=> Acetaldehyde. Ethanol + NADP+ <=> Acetaldehyde + NADPH + H+ (R00746, EC 1.1.1.2). Catalysed by alcohol dehydrogenase (NADP+): 116006400, 116007538.
  Ethanol <=> Acetaldehyde. Ethanol + NAD+ <=> Acetaldehyde + NADH + H+ (R00754, EC 1.1.1.1). Catalysed by alcohol dehydrogenase: 115998035, 116008544, 116033576; S-(hydroxymethyl)glutathione dehydrogenase / alcohol dehydrogenase: 116004231, 116006505, 116006899, 116006900, 116007644, 116007645, 116007910, 116019087, 116020903, 116030175; alcohol dehydrogenase class-P: 115998035, 116008544, 116033576, 116016488, 116024146, 116024168, 116024173, 116024176.
  D-Fructose 1-phosphate <=> Glycerone phosphate. D-Fructose 1-phosphate <=> Glycerone phosphate + D-Glyceraldehyde (R02568, EC 4.1.2.13). Catalysed by fructose-bisphosphate aldolase, class I: 116007400, 116011334, 116014433, 116015406, 116016943, 116029989, 116030136.
  alpha-D-Glucose <=> beta-D-Glucose (R01602, EC 5.1.3.3). Catalysed by aldose 1-epimerase: 115998770, 116000364, 116001800, 116011017, 116015172, 116022347, 116022348, 116033043.
  beta-D-Glucose <=> beta-D-Glucose 6-phosphate. ATP + beta-D-Glucose <=> ADP + beta-D-Glucose 6-phosphate (R01600, EC 2.7.1.1). Catalysed by hexokinase: 115999283, 116003538, 116008035, 116012838, 116013690, 116022971, 116024803, 116027234.
  alpha-D-Glucose <=> alpha-D-Glucose 6-phosphate. ATP + alpha-D-Glucose <=> ADP + alpha-D-Glucose 6-phosphate (R01786, EC 2.7.1.1). Catalysed by hexokinase: 115999283, 116003538, 116008035, 116012838, 116013690, 116022971, 116024803, 116027234.
  D-Glucose 1-phosphate <=> alpha-D-Glucose 6-phosphate (R00959, EC 5.4.2.2). Catalysed by phosphoglucomutase: 116020738, 116025278.
  Benzoyl phosphate <=> Benzoate. Benzoyl phosphate + H2O <=> Benzoate + Orthophosphate (R01421, EC 3.6.1.7). Catalysed by acylphosphatase: 116021797.
  D-Glucuronate <=> D-Glucuronate 1-phosphate. ATP + D-Glucuronate <=> ADP + D-Glucuronate 1-phosphate (R01476, EC 2.7.1.43). Catalysed by glucuronokinase: 116000382.
  D-Glucuronate 1-phosphate <=> UDP-glucuronate. UTP + D-Glucuronate 1-phosphate <=> Diphosphate + UDP-glucuronate (R01381, EC 2.7.7.64). Catalysed by UDP-sugar pyrophosphorylase: 116014919.
  Pyridoxine <=> Pyridoxal. Pyridoxine + NADP+ <=> Pyridoxal + NADPH + H+ (R01708, EC 1.1.1.65). Catalysed by pyridoxine 4-dehydrogenase: 115999990.
  Pyridoxamine <=> Pyridoxal. Pyridoxamine + H2O + Oxygen <=> Pyridoxal + Ammonia + Hydrogen peroxide (R01710, EC 1.4.3.5). Catalysed by pyridoxamine 5'-phosphate oxidase: 116017077; pyridoxal 5'-phosphate synthase / NAD(P)H-hydrate epimerase: 115997066, 116004442.
  Pyridoxine <=> Pyridoxal. Pyridoxine + Oxygen <=> Pyridoxal + Hydrogen peroxide (R01711, EC 1.4.3.5). Catalysed by pyridoxamine 5'-phosphate oxidase: 116017077; pyridoxal 5'-phosphate synthase / NAD(P)H-hydrate epimerase: 115997066, 116004442.
  L-Homoserine <=> O-Phospho-L-homoserine. ATP + L-Homoserine <=> ADP + O-Phospho-L-homoserine (R01771, EC 2.7.1.39). Catalysed by homoserine kinase: 115996118, 116012221.
  O-Phospho-L-homoserine <=> L-Threonine. O-Phospho-L-homoserine + H2O <=> L-Threonine + Orthophosphate (R01466, EC 4.2.3.1). Catalysed by threonine synthase: 116006543, 116013479, 116032898.
  L-Threonine <=> Glycine. L-Threonine <=> Glycine + Acetaldehyde (R00751, EC 4.1.2.48). Catalysed by threonine aldolase: 116013661.
  L-Homoserine <=> L-Aspartate 4-semialdehyde. L-Homoserine + NAD+ <=> L-Aspartate 4-semialdehyde + NADH + H+ (R01773, EC 1.1.1.3). Catalysed by bifunctional aspartokinase / homoserine dehydrogenase 1: 116016430, 116032501.
  L-Homoserine <=> L-Aspartate 4-semialdehyde. L-Homoserine + NADP+ <=> L-Aspartate 4-semialdehyde + NADPH + H+ (R01775, EC 1.1.1.3). Catalysed by bifunctional aspartokinase / homoserine dehydrogenase 1: 116016430, 116032501.
  Pectin <=> Pectate. Pectin + n H2O <=> n Methanol + Pectate (R02362, EC 3.1.1.11). Catalysed by pectinesterase: 115996690, 115996871, 115996887, 115999121, 115999122, 116000241, 116001432, 116002982, 116003139, 116004142, 116004162, 116004361, 116004664, 116005101, 116005154, 116005178, 116005217, 116005332, 116006028, 116006239, 116006595, 116006723, 116007376, 116007833, 116010189, 116012145, 116012938, 116013062, 116015506, 116017444, 116017475, 116017476, 116017477, 116017515, 116017524, 116017669, 116017850, 116018919, 116019486, 116020552, 116020925, 116022477, 116023605, 116023606, 116023822, 116028276, 116029163, 116029166, 116029167, 116030794, 116030928, 116030950, 116031018, 116031419, 116033253.
  Pectate <=> Digalacturonate. Pectate + H2O <=> Digalacturonate + Pectate (R02360, EC 3.2.1.15). Catalysed by polygalacturonase: 115997054, 115998570, 115998626, 116012300, 116012607, 116012618, 116013028, 116017447, 116026923, 116028889, 116030993, 116030994, 116030995, 116030996, 116032103.
  Digalacturonate <=> D-Galacturonate. Digalacturonate + H2O <=> 2 D-Galacturonate (R07413, EC 3.2.1.67). Catalysed by galacturan 1,4-alpha-galacturonidase: 115995581, 115995676, 115997489, 115997878, 116000485, 116000515, 116015784, 116016537, 116017759, 116023998, 116024617, 116024618, 116024619, 116025449, 116026251, 116026272, 116026277, 116030809, 116030890, 116032023, 116032026, 116032344, 116033087, 116033143, 116033684.
  Pectate <=> 4-(4-Deoxy-alpha-D-gluc-4-enuronosyl)-D-galacturonate. Pectate <=> 4-(4-Deoxy-alpha-D-gluc-4-enuronosyl)-D-galacturonate + Pectate (R02361, EC 4.2.2.2). Catalysed by pectate lyase: 115995787, 115997455, 115998324, 115998860, 115998876, 116001696, 116001697, 116002842, 116003083, 116005149, 116006169, 116007330, 116009748, 116010639, 116011071, 116013375, 116014813, 116014894, 116016416, 116020786, 116021138, 116021981, 116025243, 116027858, 116027885, 116029281, 116030860, 116031889, 116033661.
  (S)-Lactate <=> Pyruvate. (S)-Lactate + NAD+ <=> Pyruvate + NADH + H+ (R00703, EC 1.1.1.27). Catalysed by L-lactate dehydrogenase: 115997566, 116028094, 116028321.
  6-Hydroxyhexanoic acid <=> Adipate semialdehyde. 6-Hydroxyhexanoic acid + NADP+ <=> Adipate semialdehyde + NADPH + H+ (R05231, EC 1.1.1.2). Catalysed by alcohol dehydrogenase (NADP+): 116006400, 116007538.
  LL-2,6-Diaminoheptanedioate <=> meso-2,6-Diaminoheptanedioate (R02735, EC 5.1.1.7). Catalysed by diaminopimelate epimerase: 116021748.
  meso-2,6-Diaminoheptanedioate <=> L-Lysine. meso-2,6-Diaminoheptanedioate <=> L-Lysine + CO2 (R00451, EC 4.1.1.20). Catalysed by diaminopimelate decarboxylase: 116033658.
  3-Hydroxy-3-(4-methylpent-3-en-1-yl)glutaryl-CoA <=> 7-Methyl-3-oxo-6-octenoyl-CoA. 3-Hydroxy-3-(4-methylpent-3-en-1-yl)glutaryl-CoA <=> 7-Methyl-3-oxo-6-octenoyl-CoA + Acetate (R08090, EC 4.1.3.4). Catalysed by hydroxymethylglutaryl-CoA lyase: 116007322, 116016924.
  (2E)-5-Methylhexa-2,4-dienoyl-CoA <=> 3-Hydroxy-5-methylhex-4-enoyl-CoA. (2E)-5-Methylhexa-2,4-dienoyl-CoA + H2O <=> 3-Hydroxy-5-methylhex-4-enoyl-CoA (R08093, EC 4.2.1.17). Catalysed by enoyl-CoA hydratase: 116016336.
  O-Phospho-L-serine <=> 3-Phosphonooxypyruvate. O-Phospho-L-serine + 2-Oxoglutarate <=> 3-Phosphonooxypyruvate + L-Glutamate (R04173, EC 2.6.1.52). Catalysed by phosphoserine aminotransferase: 115999093, 116014460.
  2,3,4,5-Tetrahydrodipicolinate <=> (2S,4S)-4-Hydroxy-2,3,4,5-tetrahydrodipicolinate. 2,3,4,5-Tetrahydrodipicolinate + NAD+ + H2O <=> (2S,4S)-4-Hydroxy-2,3,4,5-tetrahydrodipicolinate + NADH + H+ (R04198, EC 1.17.1.8). Catalysed by 4-hydroxy-tetrahydrodipicolinate reductase: 116021746, 116022794.
  2,3,4,5-Tetrahydrodipicolinate <=> (2S,4S)-4-Hydroxy-2,3,4,5-tetrahydrodipicolinate. 2,3,4,5-Tetrahydrodipicolinate + NADP+ + H2O <=> (2S,4S)-4-Hydroxy-2,3,4,5-tetrahydrodipicolinate + NADPH + H+ (R04199, EC 1.17.1.8). Catalysed by 4-hydroxy-tetrahydrodipicolinate reductase: 116021746, 116022794.
  Chloroacetaldehyde <=> Chloroacetic acid. Chloroacetaldehyde + NAD+ + H2O <=> Chloroacetic acid + NADH + H+ (R05286, EC 1.2.1.3). Catalysed by aldehyde dehydrogenase (NAD+): 115998339, 116000350, 116000840, 116010362, 116011026, 116015126, 116022580, 116025391.
  trans-3-Chloro-2-propene-1-ol <=> trans-3-Chloroallyl aldehyde. trans-3-Chloro-2-propene-1-ol + NAD+ <=> trans-3-Chloroallyl aldehyde + NADH + H+ (R05233, EC 1.1.1.1). Catalysed by alcohol dehydrogenase: 115998035, 116008544, 116033576; S-(hydroxymethyl)glutathione dehydrogenase / alcohol dehydrogenase: 116004231, 116006505, 116006899, 116006900, 116007644, 116007645, 116007910, 116019087, 116020903, 116030175.
  trans-3-Chloroallyl aldehyde <=> trans-3-Chloroacrylic acid. trans-3-Chloroallyl aldehyde + H2O <=> trans-3-Chloroacrylic acid + 2 H+ (R05237, EC 1.2.1.3). Catalysed by aldehyde dehydrogenase (NAD+): 115998339, 116000350, 116000840, 116010362, 116011026, 116015126, 116022580, 116025391.
  cis-3-Chloro-2-propene-1-ol <=> cis-3-Chloroallyl aldehyde. cis-3-Chloro-2-propene-1-ol + NAD+ <=> cis-3-Chloroallyl aldehyde + NADH + H+ (R05234, EC 1.1.1.1). Catalysed by alcohol dehydrogenase: 115998035, 116008544, 116033576; S-(hydroxymethyl)glutathione dehydrogenase / alcohol dehydrogenase: 116004231, 116006505, 116006899, 116006900, 116007644, 116007645, 116007910, 116019087, 116020903, 116030175.
  cis-3-Chloroallyl aldehyde <=> cis-3-Chloroacrylic acid. cis-3-Chloroallyl aldehyde + H2O <=> cis-3-Chloroacrylic acid + 2 H+ (R05238, EC 1.2.1.3). Catalysed by aldehyde dehydrogenase (NAD+): 115998339, 116000350, 116000840, 116010362, 116011026, 116015126, 116022580, 116025391.
  1-Hydroxymethylnaphthalene <=> 1-Naphthaldehyde. 1-Hydroxymethylnaphthalene + NAD+ <=> 1-Naphthaldehyde + NADH + H+ (R06917, EC 1.1.1.1). Catalysed by alcohol dehydrogenase: 115998035, 116008544, 116033576; S-(hydroxymethyl)glutathione dehydrogenase / alcohol dehydrogenase: 116004231, 116006505, 116006899, 116006900, 116007644, 116007645, 116007910, 116019087, 116020903, 116030175.
  (2-Naphthyl)methanol <=> 2-Naphthaldehyde. (2-Naphthyl)methanol + NAD+ <=> 2-Naphthaldehyde + NADH + H+ (R06927, EC 1.1.1.1). Catalysed by alcohol dehydrogenase: 115998035, 116008544, 116033576; S-(hydroxymethyl)glutathione dehydrogenase / alcohol dehydrogenase: 116004231, 116006505, 116006899, 116006900, 116007644, 116007645, 116007910, 116019087, 116020903, 116030175.
  2-Phenylacetamide <=> Phenylacetic acid. 2-Phenylacetamide + H2O <=> Phenylacetic acid + Ammonia (R02540, EC 3.5.1.4). Catalysed by amidase: 116006807, 116028930, 116033602.
  Benzamide <=> Benzoate. Benzamide + H2O <=> Benzoate + Ammonia (R05590, EC 3.5.1.4). Catalysed by amidase: 116006807, 116028930, 116033602.
  (R)-Lactate <=> Methylglyoxal. (R)-Lactate <=> Methylglyoxal + H2O (R09796, EC 4.2.1.130). Catalysed by D-lactate dehydratase: 116014192.

Other genes on the map
  115997927: probable isoprenylcysteine alpha-carbonyl methylesterase ICMEL2 [K15889; EC 3.1.1.-]
  116004752: probable isoprenylcysteine alpha-carbonyl methylesterase ICMEL1 [K15889; EC 3.1.1.-]
  116005125: isoprenylcysteine alpha-carbonyl methylesterase ICME-like isoform X1 [K15889; EC 3.1.1.-]
  116019091: probable isoprenylcysteine alpha-carbonyl methylesterase ICMEL2 [K15889; EC 3.1.1.-]

Modules complete in this genome
  Pentose phosphate pathway (Pentose phosphate cycle) (M00004)
  Pentose phosphate pathway, oxidative phase, glucose-6P => ribulose-5P (M00006)
  Pentose phosphate pathway, non-oxidative phase, fructose-6P => ribose-5P (M00007)
  C4-dicarboxylic acid cycle, phosphoenolpyruvate carboxykinase type (M00170)
  C4-dicarboxylic acid cycle, NAD - malic enzyme type (M00171)
  C4-dicarboxylic acid cycle, NADP - malic enzyme type (M00172)
  Assimilatory nitrate reduction, nitrate => ammonia (M00531)
  CAM (Crassulacean acid metabolism), dark (M00168)
  Reductive pentose phosphate cycle (Calvin cycle) (M00165)
  CAM (Crassulacean acid metabolism), light (M00169)
